One subsystem of EMBL GEMs Mameliella alba CGMCC 1 7290, a genome-scale metabolic model of Mameliella alba CGMCC 1 7290: 110 reactions and 19 genes.
The model file names no subsystems; reactions are grouped by the subsystem or pathway that their identifiers have in BiGG, VMH, KEGG or MetaCyc, so a group may be only a fragment of its pathway.

reaction | equation | compartment | EC | gene rule | PMID
Acyl-(acyl carrier protein):phosphate acyltransferase (C12:0) | Dodecanoyl-ACP (n-C12:0ACP) + H+ + Phosphate => Acyl carrier protein + Dodecanoly-phosphate (n-C12:0) | cytosol | - | WP_052244345.1 or (WP_043143437.1 and WP_052244345.1) | -
Acyl-phosphate:glycerol-3-phosphate acyltransferase (C12:0) | Dodecanoly-phosphate (n-C12:0) + Glycerol 3-phosphate => 1-dodecanoyl-sn-glycerol 3-phosphate + H+ + Phosphate | cytosol | - | WP_074622628.1 | -
1-tetradecanoyl-sn-glycerol 3-phosphate O-acyltransferase (n-C12:0) | 1-dodecanoyl-sn-glycerol 3-phosphate + Dodecanoyl-ACP (n-C12:0ACP) => Acyl carrier protein + 1,2-didodecanoyl-sn-glycerol 3-phosphate | cytosol | 2.3.1.51 | WP_074620654.1 or WP_082024522.1 | -
CDP-diacylglycerol synthetase (n-C12:0) | CTP + H+ + 1,2-didodecanoyl-sn-glycerol 3-phosphate => CDP-1,2-didodecanoylglycerol + Diphosphate | cytosol | 2.7.7.41 | WP_074620483.1 | -
Phosphatidylglycerol synthase (n-C12:0) | CDP-1,2-didodecanoylglycerol + Glycerol 3-phosphate => CMP + H+ + Phosphatidylglycerophosphate (didodecanoyl, n-C12:0) | cytosol | 2.7.8.5 | WP_043142325.1 | -
Phosphatidylglycerol phosphate phosphatase (n-C14:0) | H2O + Phosphatidylglycerophosphate (didodecanoyl, n-C12:0) => Phosphatidylglycerol (didodecanoyl, n-C12:0) + Phosphate | cytosol | 3.1.3.27 | WP_074620352.1 | -
Acyl-(acyl carrier protein):phosphate acyltransferase (C14:0) | H+ + Myristoyl-ACP (n-C14:0ACP) + Phosphate => Acyl carrier protein + Tetradecanoyl-phosphate (n-C14:0) | cytosol | - | WP_052244345.1 or (WP_043143437.1 and WP_052244345.1) | -
Acyl-phosphate:glycerol-3-phosphate acyltransferase (C14:0) | Glycerol 3-phosphate + Tetradecanoyl-phosphate (n-C14:0) => 1-tetradecanoyl-sn-glycerol 3-phosphate + H+ + Phosphate | cytosol | - | WP_074622628.1 | -
1-tetradecanoyl-sn-glycerol 3-phosphate O-acyltransferase (n-C14:0) | 1-tetradecanoyl-sn-glycerol 3-phosphate + Myristoyl-ACP (n-C14:0ACP) => Acyl carrier protein + 1,2-ditetradecanoyl-sn-glycerol 3-phosphate | cytosol | 2.3.1.51 | WP_074620654.1 or WP_082024522.1 | -
CDP-diacylglycerol synthetase (n-C14:0) | CTP + H+ + 1,2-ditetradecanoyl-sn-glycerol 3-phosphate => CDP-1,2-ditetradecanoylglycerol + Diphosphate | cytosol | 2.7.7.41 | WP_074620483.1 | -
Phosphatidylglycerol synthase (n-C14:0) | CDP-1,2-ditetradecanoylglycerol + Glycerol 3-phosphate => CMP + H+ + Phosphatidylglycerophosphate (ditetradecanoyl, n-C14:0) | cytosol | - | WP_043142325.1 | -
Acyl-(acyl carrier protein):phosphate acyltransferase (C14:1) | H+ + Phosphate + Cis-tetradec-7-enoyl-[acyl-carrier protein] (n-C14:1) => Acyl carrier protein + Tetradecanoyl-phosphate (n-C14:1) | cytosol | - | WP_052244345.1 or (WP_043143437.1 and WP_052244345.1) | -
Acyl-phosphate:glycerol-3-phosphate acyltransferase (C14:1) | Glycerol 3-phosphate + Tetradecanoyl-phosphate (n-C14:1) => 1-tetradec-7-enoyl-sn-glycerol 3-phosphate + H+ + Phosphate | cytosol | - | WP_074622628.1 | -
1-tetradec-7-enoyl-sn-glycerol 3-phosphate O-acyltransferase (n-C14:1) | 1-tetradec-7-enoyl-sn-glycerol 3-phosphate + Cis-tetradec-7-enoyl-[acyl-carrier protein] (n-C14:1) => Acyl carrier protein + 1,2-ditetradec-7-enoyl-sn-glycerol 3-phosphate | cytosol | 2.3.1.51 | WP_074620654.1 | -
CDP-diacylglycerol synthetase (n-C14:1) | CTP + H+ + 1,2-ditetradec-7-enoyl-sn-glycerol 3-phosphate => CDP-1,2-ditetradec-7-enoylglycerol + Diphosphate | cytosol | 2.7.7.41 | WP_074620483.1 | -
Phosphatidylglycerol synthase (n-C14:1) | CDP-1,2-ditetradec-7-enoylglycerol + Glycerol 3-phosphate => CMP + H+ + Phosphatidylglycerophosphate (ditetradec-7-enoyl, n-C14:1) | cytosol | - | WP_043142325.1 | -
Acyl-(acyl carrier protein):phosphate acyltransferase (C16:0) | H+ + Palmitoyl-ACP (n-C16:0ACP) + Phosphate => Acyl carrier protein + Hexadecanoyl-phosphate (n-C16:0) | cytosol | - | WP_052244345.1 or (WP_043143437.1 and WP_052244345.1) | -
Acyl-phosphate:glycerol-3-phosphate acyltransferase (C16:0) | Glycerol 3-phosphate + Hexadecanoyl-phosphate (n-C16:0) => 1-hexadecanoyl-sn-glycerol 3-phosphate + H+ + Phosphate | cytosol | - | WP_074622628.1 | -
1-hexadecanoyl-sn-glycerol 3-phosphate O-acyltransferase (n-C16:0) | 1-hexadecanoyl-sn-glycerol 3-phosphate + Palmitoyl-ACP (n-C16:0ACP) => Acyl carrier protein + 1,2-dihexadecanoyl-sn-glycerol 3-phosphate | cytosol | 2.3.1.51 | WP_074620654.1 or WP_082024522.1 | -
CDP-diacylglycerol synthetase (n-C16:0) | CTP + H+ + 1,2-dihexadecanoyl-sn-glycerol 3-phosphate => CDP-1,2-dihexadecanoylglycerol + Diphosphate | cytosol | 2.7.7.41 | WP_074620483.1 | -
Phosphatidylglycerol synthase (n-C16:0) | CDP-1,2-dihexadecanoylglycerol + Glycerol 3-phosphate => CMP + H+ + Phosphatidylglycerophosphate (dihexadecanoyl, n-C16:0) | cytosol | 2.7.8.5 | WP_043142325.1 | -
Phosphatidylglycerol phosphate phosphatase (n-C16:0) | H2O + Phosphatidylglycerophosphate (dihexadecanoyl, n-C16:0) => Phosphatidylglycerol (dihexadecanoyl, n-C16:0) + Phosphate | cytosol | 3.1.3.27 | WP_074620352.1 | -
Phosphatidylserine syntase (n-C16:0) | CDP-1,2-dihexadecanoylglycerol + L-Serine => CMP + H+ + Phosphatidylserine (dihexadecanoyl, n-C16:0) | cytosol | 2.7.8.8 | WP_074620412.1 | -
Phosphatidylserine decarboxylase (n-C16:0) | H+ + Phosphatidylserine (dihexadecanoyl, n-C16:0) => CO2 + Phosphatidylethanolamine (dihexadecanoyl, n-C16:0) | cytosol | 4.1.1.65 | WP_043139586.1 | -
Acyl-(acyl carrier protein):phosphate acyltransferase (C16:1) | H+ + Cis-hexadec-9-enoyl-[acyl-carrier protein] (n-C16:1) + Phosphate => Acyl carrier protein + Hexadecanoyl-phosphate (n-C16:1) | cytosol | - | WP_052244345.1 or (WP_043143437.1 and WP_052244345.1) | -
Acyl-phosphate:glycerol-3-phosphate acyltransferase (C16:1) | Glycerol 3-phosphate + Hexadecanoyl-phosphate (n-C16:1) => 1-hexadec-9-enoyl-sn-glycerol 3-phosphate + H+ + Phosphate | cytosol | - | WP_074622628.1 | -
1-hexadec-7-enoyl-sn-glycerol 3-phosphate O-acyltransferase (n-C16:1) | 1-hexadec-9-enoyl-sn-glycerol 3-phosphate + Cis-hexadec-9-enoyl-[acyl-carrier protein] (n-C16:1) => Acyl carrier protein + 1,2-dihexadec-9-enoyl-sn-glycerol 3-phosphate | cytosol | 2.3.1.51 | WP_074620654.1 or WP_082024522.1 | -
CDP-diacylglycerol synthetase (n-C16:1) | CTP + H+ + 1,2-dihexadec-9-enoyl-sn-glycerol 3-phosphate => CDP-1,2-dihexadec-9-enoylglycerol + Diphosphate | cytosol | 2.7.7.41 | WP_074620483.1 | -
Phosphatidylglycerol synthase (n-C16:1) | CDP-1,2-dihexadec-9-enoylglycerol + Glycerol 3-phosphate => CMP + H+ + Phosphatidylglycerophosphate (dihexadec-9-enoyl, n-C16:1) | cytosol | 2.7.8.5 | WP_043142325.1 | -
Phosphatidylglycerol phosphate phosphatase (n-C16:1) | H2O + Phosphatidylglycerophosphate (dihexadec-9-enoyl, n-C16:1) => Phosphatidylglycerol (dihexadec-9-enoyl, n-C16:1) + Phosphate | cytosol | 3.1.3.27 | WP_074620352.1 | -
Acyl-(acyl carrier protein):phosphate acyltransferase (C18:0) | H+ + Octadecanoyl-ACP (n-C18:0ACP) + Phosphate => Acyl carrier protein + Octadecanoyl-phosphate (n-C18:0) | cytosol | - | WP_052244345.1 or (WP_043143437.1 and WP_052244345.1) | -
Acyl-phosphate:glycerol-3-phosphate acyltransferase (C18:0) | Glycerol 3-phosphate + Octadecanoyl-phosphate (n-C18:0) => 1-octadecanoyl-sn-glycerol 3-phosphate + H+ + Phosphate | cytosol | - | WP_074622628.1 | -
1-octadecanoyl-sn-glycerol 3-phosphate O-acyltransferase (n-C18:0) | 1-octadecanoyl-sn-glycerol 3-phosphate + Octadecanoyl-ACP (n-C18:0ACP) => Acyl carrier protein + 1,2-dioctadecanoyl-sn-glycerol 3-phosphate | cytosol | 2.3.1.51 | WP_074620654.1 or WP_082024522.1 | -
CDP-diacylglycerol synthetase (n-C18:0) | CTP + H+ + 1,2-dioctadecanoyl-sn-glycerol 3-phosphate => CDP-1,2-dioctadecanoylglycerol + Diphosphate | cytosol | 2.7.7.41 | WP_074620483.1 | -
Phosphatidylglycerol synthase (n-C18:0) | CDP-1,2-dioctadecanoylglycerol + Glycerol 3-phosphate => CMP + H+ + Phosphatidylglycerophosphate (dioctadecanoyl, n-C18:0) | cytosol | 2.7.8.5 | WP_043142325.1 | -
Phosphatidylglycerol phosphate phosphatase (n-C18:0) | H2O + Phosphatidylglycerophosphate (dioctadecanoyl, n-C18:0) => Phosphatidylglycerol (dioctadecanoyl, n-C18:0) + Phosphate | cytosol | 3.1.3.27 | WP_074620352.1 | -
Phosphatidylserine syntase (n-C18:0) | CDP-1,2-dioctadecanoylglycerol + L-Serine => CMP + H+ + Phosphatidylserine (dioctadecanoyl, n-C18:0) | cytosol | 2.7.8.8 | WP_074620412.1 | -
Phosphatidylserine decarboxylase (n-C18:0) | H+ + Phosphatidylserine (dioctadecanoyl, n-C18:0) => CO2 + Phosphatidylethanolamine (dioctadecanoyl, n-C18:0) | cytosol | 4.1.1.65 | WP_043139586.1 | -
Acyl-(acyl carrier protein):phosphate acyltransferase (C18:1) | H+ + Cis-octadec-11-enoyl-[acyl-carrier protein] (n-C18:1) + Phosphate => Acyl carrier protein + Octadecanoyl-phosphate (n-C18:1) | cytosol | - | WP_052244345.1 or (WP_043143437.1 and WP_052244345.1) | -
Acyl-phosphate:glycerol-3-phosphate acyltransferase (C18:1) | Glycerol 3-phosphate + Octadecanoyl-phosphate (n-C18:1) => 1-octadec-11-enoyl-sn-glycerol 3-phosphate + H+ + Phosphate | cytosol | - | WP_074622628.1 | -
1-octadec-7-enoyl-sn-glycerol 3-phosphate O-acyltransferase (n-C18:1) | 1-octadec-11-enoyl-sn-glycerol 3-phosphate + Cis-octadec-11-enoyl-[acyl-carrier protein] (n-C18:1) => Acyl carrier protein + 1,2-dioctadec-11-enoyl-sn-glycerol 3-phosphate | cytosol | 2.3.1.51 | WP_074620654.1 or WP_082024522.1 | -
CDP-diacylglycerol synthetase (n-C18:1) | CTP + H+ + 1,2-dioctadec-11-enoyl-sn-glycerol 3-phosphate => CDP-1,2-dioctadec-11-enoylglycerol + Diphosphate | cytosol | 2.7.7.41 | WP_074620483.1 | -
Phosphatidylglycerol synthase (n-C18:1) | CDP-1,2-dioctadec-11-enoylglycerol + Glycerol 3-phosphate => CMP + H+ + Phosphatidylglycerophosphate (dioctadec-11-enoyl, n-C18:1) | cytosol | 2.7.8.5 | WP_043142325.1 | -
Phosphatidylglycerol phosphate phosphatase (n-C18:1) | H2O + Phosphatidylglycerophosphate (dioctadec-11-enoyl, n-C18:1) => Phosphatidylglycerol (dioctadec-11-enoyl, n-C18:1) + Phosphate | cytosol | 3.1.3.27 | WP_074620352.1 | -
Aldose reductase (acetol) | Acetol + H+ + Nicotinamide adenine dinucleotide - reduced => (R)-Propane-1,2-diol + Nicotinamide adenine dinucleotide | cytosol | - | - | -
Lysophospholipase L2 (2-acylglycerophosphotidate, n-C12:0) | 2-dodecanoyl-sn-glycerol 3-phosphate + H2O => Dodecanoate (n-C12:0) + Glycerol 3-phosphate + 2 H+ | cytosol | 3.1.1.5 | WP_043137775.1 | -
2-acyl-glycerophospho-ethanolamine acyltransferase (n-C12:0) | 2-Acyl-sn-glycero-3-phosphoethanolamine (n-C12:0) + ATP + Dodecanoate (n-C12:0) => AMP + Phosphatidylethanolamine (didodecanoyl, n-C12:0) + Diphosphate | cytosol | - | WP_074620441.1 or WP_074621376.1 | -
Glycerol-3-phosphate acyltransferase (C12:0) | Dodecanoyl-ACP (n-C12:0ACP) + Glycerol 3-phosphate => 1-dodecanoyl-sn-glycerol 3-phosphate + Acyl carrier protein | cytosol | 2.3.1.15 | WP_074621179.1 | -
Glycerol-3-phosphate acyltransferase (C16:0) | Glycerol 3-phosphate + Palmitoyl-ACP (n-C16:0ACP) => 1-hexadecanoyl-sn-glycerol 3-phosphate + Acyl carrier protein | cytosol | 2.3.1.15 | WP_074621179.1 | -
Glycerol-3-phosphate acyltransferase (C16:1) | Glycerol 3-phosphate + Cis-hexadec-9-enoyl-[acyl-carrier protein] (n-C16:1) => 1-hexadec-9-enoyl-sn-glycerol 3-phosphate + Acyl carrier protein | cytosol | 2.3.1.15 | WP_074621179.1 | -
Glycerol-3-phosphate acyltransferase (C18:0) | Glycerol 3-phosphate + Octadecanoyl-ACP (n-C18:0ACP) => 1-octadecanoyl-sn-glycerol 3-phosphate + Acyl carrier protein | cytosol | 2.3.1.15 | WP_074621179.1 | -
Glycerol-3-phosphate acyltransferase (C18:1) | Glycerol 3-phosphate + Cis-octadec-11-enoyl-[acyl-carrier protein] (n-C18:1) => 1-octadec-11-enoyl-sn-glycerol 3-phosphate + Acyl carrier protein | cytosol | 2.3.1.15 | WP_074621179.1 | -
Glycerol-3-phosphate dehydrogenase (NAD) | Glycerol 3-phosphate + Nicotinamide adenine dinucleotide <=> Dihydroxyacetone phosphate + H+ + Nicotinamide adenine dinucleotide - reduced | cytosol | 1.1.1.94 | WP_074622147.1 or WP_074623160.1 or WP_074623563.1 | -
Lysophospholipase L2 (2-acylglycerophosphotidate, n-C14:0) | 2-tetradecanoyl-sn-glycerol 3-phosphate + H2O => Glycerol 3-phosphate + 2 H+ + Tetradecanoate (n-C14:0) | cytosol | 3.1.1.5 | WP_043137775.1 | -
2-acyl-glycerophospho-ethanolamine acyltransferase (n-C14:0) | 2-Acyl-sn-glycero-3-phosphoethanolamine (n-C14:0) + ATP + Tetradecanoate (n-C14:0) => AMP + Phosphatidylethanolamine (ditetradecanoyl, n-C14:0) + Diphosphate | cytosol | - | WP_074620441.1 or WP_074621376.1 | -
2-acyl-glycerophospho-glycerol acyltransferase (n-C14:0) | 2-Acyl-sn-glycero-3-phosphoglycerol (n-C14:0) + ATP + Tetradecanoate (n-C14:0) => AMP + Phosphatidylglycerol (ditetradecanoyl, n-C14:0) + Diphosphate | cytosol | - | WP_074620441.1 or WP_074621376.1 | -
Lysophospholipase L2 (2-acylglycerophosphotidate, n-C14:1) | 2-tetradec-7-enoyl-sn-glycerol 3-phosphate + H2O => Glycerol 3-phosphate + 2 H+ + Tetradecenoate (n-C14:1) | cytosol | 3.1.1.5 | WP_043137775.1 | -
2-acyl-glycerophospho-ethanolamine acyltransferase (n-C14:1) | 2-Acyl-sn-glycero-3-phosphoethanolamine (n-C14:1) + ATP + Tetradecenoate (n-C14:1) => AMP + Phosphatidylethanolamine (ditetradec-7-enoyl, n-C14:1) + Diphosphate | cytosol | - | WP_074620441.1 or WP_074621376.1 | -
2-acyl-glycerophospho-glycerol acyltransferase (n-C14:1) | 2-Acyl-sn-glycero-3-phosphoglycerol (n-C14:1) + ATP + Tetradecenoate (n-C14:1) => AMP + Phosphatidylglycerol (ditetradec-7-enoyl, n-C14:1) + Diphosphate | cytosol | - | WP_074620441.1 or WP_074621376.1 | -
Lysophospholipase L2 (2-acylglycerophosphotidate, n-C16:0) | 2-hexadecanoyl-sn-glycerol 3-phosphate + H2O => Glycerol 3-phosphate + 2 H+ + Hexadecanoate (n-C16:0) | cytosol | 3.1.1.5 | WP_043137775.1 | -
2-acyl-glycerophospho-ethanolamine acyltransferase (n-C16:0) | 2-Acyl-sn-glycero-3-phosphoethanolamine (n-C16:0) + ATP + Hexadecanoate (n-C16:0) => AMP + Phosphatidylethanolamine (dihexadecanoyl, n-C16:0) + Diphosphate | cytosol | 2.3.1.40 | WP_074620441.1 or WP_074621376.1 | -
Lysophospholipase L2 (2-acylglycerophosphotidate, n-C16:1) | 2-hexadec-9-enoyl-sn-glycerol 3-phosphate + H2O => Glycerol 3-phosphate + 2 H+ + Hexadecenoate (n-C16:1) | cytosol | - | WP_043137775.1 | -
2-acyl-glycerophospho-ethanolamine acyltransferase (n-C16:1) | 2-Acyl-sn-glycero-3-phosphoethanolamine (n-C16:1) + ATP + Hexadecenoate (n-C16:1) => AMP + Phosphatidylethanolamine (dihexadec-9enoyl, n-C16:1) + Diphosphate | cytosol | - | WP_074620441.1 or WP_074621376.1 | -
Lysophospholipase L2 (2-acylglycerophosphotidate, n-C18:0) | 2-octadecanoyl-sn-glycerol 3-phosphate + H2O => Glycerol 3-phosphate + 2 H+ + Octadecanoate (n-C18:0) | cytosol | 3.1.1.5 | WP_043137775.1 | -
2-acyl-glycerophospho-ethanolamine acyltransferase (n-C18:0) | 2-Acyl-sn-glycero-3-phosphoethanolamine (n-C18:0) + ATP + Octadecanoate (n-C18:0) => AMP + Phosphatidylethanolamine (dioctadecanoyl, n-C18:0) + Diphosphate | cytosol | 2.3.1.40 | WP_074620441.1 or WP_074621376.1 | -
Lysophospholipase L2 (2-acylglycerophosphotidate, n-C18:1) | 2-octadec-11-enoyl-sn-glycerol 3-phosphate + H2O => Glycerol 3-phosphate + 2 H+ + Octadecenoate (n-C18:1) | cytosol | - | WP_043137775.1 | -
2-acyl-glycerophospho-ethanolamine acyltransferase (n-C18:1) | 2-Acyl-sn-glycero-3-phosphoethanolamine (n-C18:1) + ATP + Octadecenoate (n-C18:1) => AMP + Phosphatidylethanolamine (dioctadec-11-enoyl, n-C18:1) + Diphosphate | cytosol | - | WP_074620441.1 or WP_074621376.1 | -
Lysophospholipase L2 (2-acylglycerophosphoethanolamine, n-C16:0) | 2-Acyl-sn-glycero-3-phosphoethanolamine (n-C16:0) + H2O => Sn-Glycero-3-phosphoethanolamine + H+ + Hexadecanoate (n-C16:0) | cytosol | 3.1.1.5 | WP_043137775.1 | -
Glycerophosphodiester phosphodiesterase (Glycerophosphoethanolamine) | Sn-Glycero-3-phosphoethanolamine + H2O => Ethanolamine + Glycerol 3-phosphate + H+ | cytosol | 3.1.4.46 | WP_074622324.1 | -
Lysophospholipase L2 (2-acylglycerophosphoethanolamine, n-C18:0) | 2-Acyl-sn-glycero-3-phosphoethanolamine (n-C18:0) + H2O => Sn-Glycero-3-phosphoethanolamine + H+ + Octadecanoate (n-C18:0) | cytosol | 3.1.1.5 | WP_043137775.1 | -
Lysophospholipase L2 (2-acylglycerophosphoglycerol, n-C12:0) | 2-Acyl-sn-glycero-3-phosphoglycerol (n-C12:0) + H2O => Dodecanoate (n-C12:0) + Glycerophosphoglycerol + H+ | cytosol | - | WP_043137775.1 | -
Glycerophosphodiester phosphodiesterase (Glycerophosphoglycerol) | Glycerophosphoglycerol + H2O => Glycerol + Glycerol 3-phosphate + H+ | cytosol | 3.1.4.46 | WP_074622324.1 | -
Lysophospholipase L2 (2-acylglycerophosphoglycerol, n-C14:0) | 2-Acyl-sn-glycero-3-phosphoglycerol (n-C14:0) + H2O => Glycerophosphoglycerol + H+ + Tetradecanoate (n-C14:0) | cytosol | - | WP_043137775.1 | -
Lysophospholipase L2 (2-acylglycerophosphoglycerol, n-C14:1) | 2-Acyl-sn-glycero-3-phosphoglycerol (n-C14:1) + H2O => Glycerophosphoglycerol + H+ + Tetradecenoate (n-C14:1) | cytosol | - | WP_043137775.1 | -
Lysophospholipase L2 (2-acylglycerophosphoglycerol, n-C18:1) | 2-Acyl-sn-glycero-3-phosphoglycerol (n-C18:1) + H2O => Glycerophosphoglycerol + H+ + Octadecenoate (n-C18:1) | cytosol | - | WP_043137775.1 | -
Phosphatidylglycerol phosphate phosphatase (periplasm, n-C14:0) | H2O + Phosphatidylglycerophosphate (didodecanoyl, n-C12:0) => Phosphatidylglycerol (didodecanoyl, n-C12:0) + Phosphate | periplasm | 3.1.3.27 | WP_074620352.1 | -
Phospholipase A1 (phosphatidylglycerol, n-C12:0) (periplasm) | H2O + Phosphatidylglycerol (didodecanoyl, n-C12:0) => 2-Acyl-sn-glycero-3-phosphoglycerol (n-C12:0) + Dodecanoate (n-C12:0) + H+ | periplasm | - | - | -
Phospholipase A2 (phosphatidylglycerol, n-C12:0) (periplasm) | H2O + Phosphatidylglycerol (didodecanoyl, n-C12:0) => 1-Acyl-sn-glycero-3-phosphoglycerol (n-C12:0) + Dodecanoate (n-C12:0) + H+ | periplasm | - | - | -
Lysophospholipase L1 (2-acylglycerophosphoglycerol, n-C12:0) (periplasm) | 1-Acyl-sn-glycero-3-phosphoglycerol (n-C12:0) + H2O => Dodecanoate (n-C12:0) + Glycerophosphoglycerol + H+ | periplasm | - | WP_074622474.1 | -
Phosphatidylglycerol phosphate phosphatase (periplasm, n-C14:0) | H2O + Phosphatidylglycerophosphate (ditetradecanoyl, n-C14:0) => Phosphatidylglycerol (ditetradecanoyl, n-C14:0) + Phosphate | periplasm | - | - | -
Phospholipase A1 (phosphatidylglycerol, n-C14:0) (periplasm) | H2O + Phosphatidylglycerol (ditetradecanoyl, n-C14:0) => 2-Acyl-sn-glycero-3-phosphoglycerol (n-C14:0) + H+ + Tetradecanoate (n-C14:0) | periplasm | - | - | -
Phosphatidylglycerol phosphate phosphatase (periplasm, n-C14:1) | H2O + Phosphatidylglycerophosphate (ditetradec-7-enoyl, n-C14:1) => Phosphatidylglycerol (ditetradec-7-enoyl, n-C14:1) + Phosphate | periplasm | - | - | -
Phospholipase A1 (phosphatidylglycerol, n-C14:1) (periplasm) | H2O + Phosphatidylglycerol (ditetradec-7-enoyl, n-C14:1) => 2-Acyl-sn-glycero-3-phosphoglycerol (n-C14:1) + H+ + Tetradecenoate (n-C14:1) | periplasm | - | - | -
Phosphatidylglycerol phosphate phosphatase (periplasm, n-C16:0) | H2O + Phosphatidylglycerophosphate (dihexadecanoyl, n-C16:0) => Phosphatidylglycerol (dihexadecanoyl, n-C16:0) + Phosphate | periplasm | 3.1.3.27 | WP_074620352.1 | -
Phospholipase A2 (phosphatidylglycerol, n-C16:0) (periplasm) | H2O + Phosphatidylglycerol (dihexadecanoyl, n-C16:0) => 1-Acyl-sn-glycero-3-phosphoglycerol (n-C16:0) + H+ + Hexadecanoate (n-C16:0) | periplasm | - | - | -
Lysophospholipase L1 (2-acylglycerophosphoglycerol, n-C16:0) (periplasm) | 1-Acyl-sn-glycero-3-phosphoglycerol (n-C16:0) + H2O => Glycerophosphoglycerol + H+ + Hexadecanoate (n-C16:0) | periplasm | - | WP_074622474.1 | -
Phosphatidylglycerol phosphate phosphatase (periplasm, n-C16:1) | H2O + Phosphatidylglycerophosphate (dihexadec-9-enoyl, n-C16:1) => Phosphatidylglycerol (dihexadec-9-enoyl, n-C16:1) + Phosphate | periplasm | 3.1.3.27 | WP_074620352.1 | -
Phospholipase A2 (phosphatidylglycerol, n-C16:1) (periplasm) | H2O + Phosphatidylglycerol (dihexadec-9-enoyl, n-C16:1) => 1-Acyl-sn-glycero-3-phosphoglycerol (n-C16:1) + H+ + Hexadecenoate (n-C16:1) | periplasm | - | - | -
Lysophospholipase L1 (2-acylglycerophosphoglycerol, n-C16:1) (periplasm) | 1-Acyl-sn-glycero-3-phosphoglycerol (n-C16:1) + H2O => Glycerophosphoglycerol + H+ + Hexadecenoate (n-C16:1) | periplasm | - | WP_074622474.1 | -
Phosphatidylglycerol phosphate phosphatase (periplasm, n-C18:0) | H2O + Phosphatidylglycerophosphate (dioctadecanoyl, n-C18:0) => Phosphatidylglycerol (dioctadecanoyl, n-C18:0) + Phosphate | periplasm | 3.1.3.27 | WP_074620352.1 | -
Phospholipase A2 (phosphatidylglycerol, n-C18:0) (periplasm) | H2O + Phosphatidylglycerol (dioctadecanoyl, n-C18:0) => 1-Acyl-sn-glycero-3-phosphoglycerol (n-C18:0) + H+ + Octadecanoate (n-C18:0) | periplasm | - | - | -
Lysophospholipase L1 (2-acylglycerophosphoglycerol, n-C18:0) (periplasm) | 1-Acyl-sn-glycero-3-phosphoglycerol (n-C18:0) + H2O => Glycerophosphoglycerol + H+ + Octadecanoate (n-C18:0) | periplasm | - | WP_074622474.1 | -
Phosphatidylglycerol phosphate phosphatase (periplasm, n-C18:1) | H2O + Phosphatidylglycerophosphate (dioctadec-11-enoyl, n-C18:1) => Phosphatidylglycerol (dioctadec-11-enoyl, n-C18:1) + Phosphate | periplasm | 3.1.3.27 | WP_074620352.1 | -
Phospholipase A1 (phosphatidylglycerol, n-C18:1) (periplasm) | H2O + Phosphatidylglycerol (dioctadec-11-enoyl, n-C18:1) => 2-Acyl-sn-glycero-3-phosphoglycerol (n-C18:1) + H+ + Octadecenoate (n-C18:1) | periplasm | - | - | -
Phospholipase A2 (phosphatidylglycerol, n-C18:1) (periplasm) | H2O + Phosphatidylglycerol (dioctadec-11-enoyl, n-C18:1) => 1-Acyl-sn-glycero-3-phosphoglycerol (n-C18:1) + H+ + Octadecenoate (n-C18:1) | periplasm | - | - | -
Lysophospholipase L1 (2-acylglycerophosphoglycerol, n-C18:1) (periplasm) | 1-Acyl-sn-glycero-3-phosphoglycerol (n-C18:1) + H2O => Glycerophosphoglycerol + H+ + Octadecenoate (n-C18:1) | periplasm | - | WP_074622474.1 | -
Phospholipase A1 (phosphatidate, n-C12:0) (periplasm) | H2O + 1,2-didodecanoyl-sn-glycerol 3-phosphate => 2-dodecanoyl-sn-glycerol 3-phosphate + Dodecanoate (n-C12:0) | periplasm | 3.1.1.32 | - | -
Phospholipase A1 (phosphatidate, n-C14:0) (periplasm) | H2O + 1,2-ditetradecanoyl-sn-glycerol 3-phosphate => 2-tetradecanoyl-sn-glycerol 3-phosphate + Tetradecanoate (n-C14:0) | periplasm | 3.1.1.32 | - | -
Phospholipase A1 (phosphatidate, n-C14:1) (periplasm) | H2O + 1,2-ditetradec-7-enoyl-sn-glycerol 3-phosphate => 2-tetradec-7-enoyl-sn-glycerol 3-phosphate + Tetradecenoate (n-C14:1) | periplasm | 3.1.1.32 | - | -
Phospholipase A1 (phosphatidate, n-C16:0) (periplasm) | H2O + 1,2-dihexadecanoyl-sn-glycerol 3-phosphate => 2-hexadecanoyl-sn-glycerol 3-phosphate + Hexadecanoate (n-C16:0) | periplasm | 3.1.1.32 | - | -
Phospholipase A1 (phosphatidate, n-C16:1) (periplasm) | H2O + 1,2-dihexadec-9-enoyl-sn-glycerol 3-phosphate => 2-hexadec-9-enoyl-sn-glycerol 3-phosphate + Hexadecenoate (n-C16:1) | periplasm | - | - | -
Phospholipase A1 (phosphatidate, n-C18:0) (periplasm) | H2O + 1,2-dioctadecanoyl-sn-glycerol 3-phosphate => 2-octadecanoyl-sn-glycerol 3-phosphate + Octadecanoate (n-C18:0) | periplasm | 3.1.1.32 | - | -
Phospholipase A1 (phosphatidate, n-C18:1) (periplasm) | H2O + 1,2-dioctadec-11-enoyl-sn-glycerol 3-phosphate => 2-octadec-11-enoyl-sn-glycerol 3-phosphate + Octadecenoate (n-C18:1) | periplasm | - | - | -
Phospholipase A1 (phosphatidylethanolamine, n-C12:0) (periplasm) | H2O + Phosphatidylethanolamine (didodecanoyl, n-C12:0) => 2-Acyl-sn-glycero-3-phosphoethanolamine (n-C12:0) + Dodecanoate (n-C12:0) + H+ | periplasm | - | - | -
Phospholipase A1 (phosphatidylethanolamine, n-C14:0) (periplasm) | H2O + Phosphatidylethanolamine (ditetradecanoyl, n-C14:0) => 2-Acyl-sn-glycero-3-phosphoethanolamine (n-C14:0) + H+ + Tetradecanoate (n-C14:0) | periplasm | - | - | -
Phospholipase A1 (phosphatidylethanolamine, n-C14:1) (periplasm) | H2O + Phosphatidylethanolamine (ditetradec-7-enoyl, n-C14:1) => 2-Acyl-sn-glycero-3-phosphoethanolamine (n-C14:1) + H+ + Tetradecenoate (n-C14:1) | periplasm | - | - | -
Phospholipase A1 (phosphatidylethanolamine, n-C16:0) (periplasm) | H2O + Phosphatidylethanolamine (dihexadecanoyl, n-C16:0) => 2-Acyl-sn-glycero-3-phosphoethanolamine (n-C16:0) + H+ + Hexadecanoate (n-C16:0) | periplasm | 3.1.1.32 | - | -
Phospholipase A1 (phosphatidylethanolamine, n-C16:1) (periplasm) | H2O + Phosphatidylethanolamine (dihexadec-9enoyl, n-C16:1) => 2-Acyl-sn-glycero-3-phosphoethanolamine (n-C16:1) + H+ + Hexadecenoate (n-C16:1) | periplasm | - | - | -
Phospholipase A1 (phosphatidylethanolamine, n-C18:0) (periplasm) | H2O + Phosphatidylethanolamine (dioctadecanoyl, n-C18:0) => 2-Acyl-sn-glycero-3-phosphoethanolamine (n-C18:0) + H+ + Octadecanoate (n-C18:0) | periplasm | 3.1.1.32 | - | -
Phospholipase A1 (phosphatidylethanolamine, n-C18:1) (periplasm) | H2O + Phosphatidylethanolamine (dioctadec-11-enoyl, n-C18:1) => 2-Acyl-sn-glycero-3-phosphoethanolamine (n-C18:1) + H+ + Octadecenoate (n-C18:1) | periplasm | - | - | -

Genes: WP_074620441.1, WP_074621376.1, WP_052244345.1, WP_043143437.1, WP_074620654.1, WP_082024522.1, WP_074622628.1, WP_074620483.1, WP_074621179.1, WP_074622147.1, WP_074623160.1, WP_074623563.1, WP_074622324.1, WP_074622474.1, WP_043137775.1, WP_074620352.1, WP_043142325.1, WP_043139586.1, WP_074620412.1

Subsystem: Glycerophospholipid metabolism